One subsystem of 790_or_mb1_mdr_rdr_dp_mb2_lib_bz_fix (JorgeAEP/JorgeEspejel_MasterThesis), a genome-scale metabolic model of an organism or community that the file does not name: 5 reactions and 7 genes.
The model file names no subsystems; reactions are grouped by the subsystem or pathway that their identifiers have in BiGG, VMH, KEGG or MetaCyc, so a group may be only a fragment of its pathway.

reaction | equation | compartment | EC | gene rule | PMID
Glutaminase | L-Glutamine + H2O -> L-Glutamate + Ammonium | periplasm | 1.4.1.13, 1.4.7.1, 3.5.1.2, 3.5.1.38, 4.3.3.6, 6.3.4.2, 6.3.5.2, 6.3.5.4, 6.3.5.5 | COMOFD_01484 | -
Glutamine synthetase | ATP + L-Glutamate + Ammonium -> ADP + L-Glutamine + H+ + Phosphate | cytosol | 6.3.1.2 | COMOFD_03289 | -
Glutamate synthase (NADPH) | 2-Oxoglutarate + L-Glutamine + H+ + NADPH -> 2 L-Glutamate + NADP+ | cytosol | 1.4.1.13 | COMOFD_04774 or (COMOFD_06095 and COMOFD_06096) | -
Glutamate dehydrogenase  NAD | L-Glutamate + H2O + NAD+ <-> 2-Oxoglutarate + H+ + NADH + Ammonium | cytosol | 1.4.1.2, 1.4.1.3, 1.4.1.4 | COMOFD_02178 | -
Glutamate dehydrogenase (NADP) | L-Glutamate + H2O + NADP+ <-> 2-Oxoglutarate + H+ + NADPH + Ammonium | cytosol | 1.4.1.13, 1.4.1.3, 1.4.1.4 | COMOFD_04733 | -

Subsystem: Glutamate metabolism